Gut microbiome atlas model msp_0733: Glycerolipid metabolism
Organism: Roseburia sp. CAG:471 (metagenomic species pangenome msp_0733)
13 reactions.
The model file names no subsystems; reactions are grouped by the subsystem or pathway that their identifiers have in BiGG, VMH, KEGG or MetaCyc, so a group may be only a fragment of its pathway.

1. Glycerol:NAD+ oxidoreductase (rxn00762), EC 1.1.1.6
   NADH + H+ + Glycerone → NAD + Glycerol  (cytosol)

2. ATP:glycerol 3-phosphotransferase (rxn00615), EC 2.7.1.30
   ATP + Glycerol → ADP + Glycerol-3-phosphate  (cytosol)

3. acyl-CoA:sn-glycerol-3-phosphate 1-O-acyltransferase (rxn05901), EC 2.3.1.15
   Glycerol-3-phosphate + Acyl-CoA → CoA + 1-Acyl-sn-glycerol 3-phosphate  (cytosol)

4. 1-acylglycerol-3-phosphate O-acyltransferase (rxn06140), EC 2.3.1.51
   1-Acyl-sn-glycerol 3-phosphate + Acyl-CoA → CoA + 1,2-diacyl-sn-glycerol 3-phosphate  (cytosol)

5. Glycerol:NAD+ oxidoreductase (rxn00763), EC 1.1.1.1, 1.1.1.2, 1.1.1.21, 1.1.1.72
   NADH + H+ + D-Glyceraldehyde → NAD + Glycerol  (cytosol)

6. Glycerol:NADP+ oxidoreductase (rxn00765), EC 1.1.1.1, 1.1.1.2, 1.1.1.21, 1.1.1.72
   NADPH + H+ + D-Glyceraldehyde → NADP + Glycerol  (cytosol)

7. Digalactosyl-diacylglycerol galactohydrolase (rxn11609), EC 3.2.1.22
   H2O + DGDG → Galactose + MGDG  (cytosol)

8. Glycerol-ester acylhydrolase (rxn00983), EC 3.1.1.23, 3.1.1.79
   H2O + Glyceride → Carboxylic acid + H+ + Glycerol  (cytosol)

9. ATP:1,2-diacylglycerol 3-phosphotransferase (rxn06139), EC 2.7.1.107
   ATP + 1,2-Diacyl-sn-glycerol → ADP + 1,2-diacyl-sn-glycerol 3-phosphate  (cytosol)

10. 1,2-Diacyl-sn-glycerol acylhydrolase (rxn06217), EC 3.1.1.3, 3.1.1.79
   H2O + 1,2-Diacyl-sn-glycerol → Carboxylic acid + H+ + Glyceride  (cytosol)

11. UDPglucose:1,2-diacylglycerol 3-D-glucosyltransferase (rxn06219), EC 2.4.1.157
   UDP-glucose + 1,2-Diacyl-sn-glycerol ⇌ UDP + Glcbeta1->3acyl2Gro  (cytosol)

12. Diglucosyl diacylglycerol synthase (rxn06671), EC 2.4.1.-
   UDP-glucose + Glcbeta1->3acyl2Gro ⇌ UDP + Diglucosyl-diacylglycerol  (cytosol)

13. Phosphatidylglycerol:membrane-derived-oligosaccharide-D-glucose (rxn06850), EC 2.7.8.20
   Phosphatidylglycerol + Diglucosyl-diacylglycerol ⇌ 1,2-Diacyl-sn-glycerol + Glycerophosphoglycoglycerolipid  (cytosol)